HOT1A3_NCBI_EC_numbers_gapfill_model_SEED_model (wosnat/HOT1A3-model): Pyruvate metabolism
Organism: an organism or community that the file does not name
9 reactions and 10 genes.
The model file names no subsystems; reactions are grouped by the subsystem or pathway that their identifiers have in BiGG, VMH, KEGG or MetaCyc, so a group may be only a fragment of its pathway.

1. phosphate oxaloacetate carboxy lyase adding phosphatephosphoenolpyruvate forming, EC 4.1.1.31
   Phosphate + Oxaloacetate + H+ <-> H2O + CO2 + Phosphoenolpyruvate  (cytosol_0)
   Genes: ACZ81_RS16725

2. NTP:pyruvate O2-phosphotransferase, EC 2.7.1.40
   Pyruvate + NTP <-> Phosphoenolpyruvate + H+ + NDP  (cytosol_0)
   Genes: ACZ81_RS11765

3. ATP acetate adenylyltransferase, EC 6.2.1.1
   ATP + Acetate -> PPi + Acetyl adenylate  (cytosol_0)
   Genes: ACZ81_RS16850

4. acetyl adenylate CoA acetyltransferase, EC 6.2.1.1
   CoA + Acetyl adenylate <-> AMP + Acetyl-CoA + H+  (cytosol_0)
   Genes: ACZ81_RS16850

5. acetyl CoA glyoxylate C acetyltransferase thioester hydrolysing carboxymethyl forming, EC 2.3.3.9, 4.1.3.2
   H2O + Acetyl-CoA + Glyoxalate -> CoA + H+ + L-Malate  (cytosol_0)
   Genes: ACZ81_RS13695

6. S Lactoylglutathione hydrolase, EC 3.1.2.6
   H2O + (R)-S-Lactoylglutathione -> GSH + H+ + D-Lactate  (cytosol_0)
   Genes: ACZ81_RS12140

7. S Lactoylglutathione methylglyoxal lyase isomerizing, EC 4.4.1.5
   (R)-S-Lactoylglutathione <-> GSH + 2-Oxopropanal  (cytosol_0)
   Genes: ACZ81_RS14165 or ACZ81_RS05945

8. Lactate NAD plus oxidoreductase, EC 1.1.1.28
   NAD + D-Lactate <-> NADH + Pyruvate + H+  (cytosol_0)
   Genes: ACZ81_RS12895 or ACZ81_RS16060

9. ATP:pyruvate,water phosphotransferase, EC 2.7.9.2
   H2O + ATP + Pyruvate -> Phosphate + AMP + Phosphoenolpyruvate + 3 H+  (cytosol_0)
   Genes: ACZ81_RS09130